One subsystem of Clostridium difficile R20291 (csbl/Jenior_CdifficileGENRE_2021), a genome-scale metabolic model of Clostridioides difficile R20291: 3 reactions and 3 genes.
The model file names no subsystems; reactions are grouped by the subsystem or pathway that their identifiers have in BiGG, VMH, KEGG or MetaCyc, so a group may be only a fragment of its pathway.

1. glutamate racemase, EC 5.1.1.3
   L-Glutamate <=> D-Glutamate  (cytosol)
   Genes: 645463.3.peg.3605 or 645463.3.peg.2637

2. UDP-N-acetylmuramoyl-L-alanine:D-glutamate ligase(ADP-forming), EC 6.3.2.9
   ATP + D-Glutamate + UDP-N-acetylmuramoyl-L-alanine => ADP + Phosphate + H+ + UDP-N-acetylmuramoyl-L-alanyl-D-glutamate  (cytosol)
   Genes: 645463.3.peg.2701

3. UDP-N-acetylmuramate:L-alanine ligase (ADP-forming), EC 6.3.2.8
   ATP + L-Alanine + UDP-MurNAc => ADP + Phosphate + H+ + UDP-N-acetylmuramoyl-L-alanine  (cytosol)

Genes: 645463.3.peg.2701, 645463.3.peg.3605, 645463.3.peg.2637

Subsystem: D-Glutamine and D-glutamate metabolism